Lysine metabolism in Providencia stuartii ATCC 25827
Subsystem of AGORA 1.03 Providencia stuartii ATCC 25827, a genome-scale metabolic model of Providencia stuartii ATCC 25827. It holds 9 reactions and 10 genes.

- 6-amino-2-oxohexanoic acid ⇌ 1-piperideine-2-carboxylate + H2O in the cytosol. 6-Amino-2-oxohexanoate cyclation, no gene assigned.
- L-Aspartate 4-semialdehyde + pyruvate → 2,3-Dihydrodipicolinate + 2 H2O + H+ in the cytosol. dihydrodipicolinate synthase, encoded by 471874.6.peg.1595 or 471874.6.peg.2018 or 471874.6.peg.2751.
- 2,3-Dihydrodipicolinate + H+ + NADPH → NADP+ + 2,3,4,5-Tetrahydrodipicolinate in the cytosol. dihydrodipicolinate reductase (NADPH) (EC 1.3.1.26), encoded by 471874.6.peg.4101.
- H2O + Succinyl-CoA + 2,3,4,5-Tetrahydrodipicolinate → CoA + N-Succinyl-2-L-amino-6-oxoheptanedioate in the cytosol. tetrahydrodipicolinate succinylase (EC 2.3.1.117), encoded by 471874.6.peg.448.
- 2-Oxoglutarate + N-Succinyl-LL-2,6-diaminoheptanedioate ⇌ L-glutamate(1-) + N-Succinyl-2-L-amino-6-oxoheptanedioate in the cytosol. succinyldiaminopimelate transaminase (EC 2.6.1.17), encoded by 471874.6.peg.3069.
- L-2-Amino-6-oxopimelate → H2O + H+ + 2,3,4,5-Tetrahydrodipicolinate in the cytosol. L-2-Amino-6-oxopimelate conversion to 2,3,4,5-Tetrahydrodipicolinate (spontaneous), no gene assigned.
- H2O + N-Succinyl-LL-2,6-diaminoheptanedioate → LL-2,6-Diaminoheptanedioate + Succinate in the cytosol. succinyl-diaminopimelate desuccinylase (EC 3.5.1.18), encoded by 471874.6.peg.1999.
- LL-2,6-Diaminoheptanedioate ⇌ meso-2,6-Diaminoheptanedioate in the cytosol. diaminopimelate epimerase (EC 5.1.1.7), encoded by 471874.6.peg.45.
- meso-2,6-Diaminoheptanedioate + H+ → CO2 + L-lysinium(1+) in the cytosol. diaminopimelate decarboxylase (EC 4.1.1.20), encoded by 471874.6.peg.2904 or 471874.6.peg.3128.